A KEGG organism pathway
Organism: Streptomyces sp. FR-008 (Prokaryotes > Bacteria > Actinomycetota > Streptomyces)
The steps and any description are KEGG's general ones. This genome's genes are matched to them by orthology.
Only part of this genome's gene assignments is listed here.

Reactions:
  Pyruvate + Thiamin diphosphate => 2-(alpha-Hydroxyethyl)thiamine diphosphate. Pyruvate + Thiamin diphosphate <=> 2-(alpha-Hydroxyethyl)thiamine diphosphate + CO2 (R00014, EC 1.2.4.1). Catalysed by pyruvate dehydrogenase E1 component: aceE (SFR_5310), SFR_5512.
  2-(alpha-Hydroxyethyl)thiamine diphosphate + Enzyme N6-(lipoyl)lysine <=> [Dihydrolipoyllysine-residue acetyltransferase] S-acetyldihydrolipoyllysine + Thiamin diphosphate (R03270, EC 1.2.4.1). Catalysed by pyruvate dehydrogenase E1 component: aceE, SFR_5512.
  [Protein]-S8-aminomethyldihydrolipoyllysine + Tetrahydrofolate <=> Dihydrolipoylprotein + 5,10-Methylenetetrahydrofolate + Ammonia (R04125, EC 2.1.2.10). Catalysed by glycine cleavage system T protein (aminomethyltransferase): gcvT (SFR_1805).
  2-Oxoglutarate + Thiamin diphosphate => 3-Carboxy-1-hydroxypropyl-ThPP. 2-Oxoglutarate + Thiamin diphosphate <=> 3-Carboxy-1-hydroxypropyl-ThPP + CO2 (R00621, EC 1.2.4.2). Catalysed by multifunctional 2-oxoglutarate metabolism enzyme: SFR_2010.
  3-Carboxy-1-hydroxypropyl-ThPP + Enzyme N6-(lipoyl)lysine <=> [Dihydrolipoyllysine-residue succinyltransferase] S-succinyldihydrolipoyllysine + Thiamin diphosphate (R03316, EC 1.2.4.2). Catalysed by multifunctional 2-oxoglutarate metabolism enzyme: SFR_2010.
  Links Thiamin diphosphate + 3-Methyl-2-oxobutanoic acid and 2-Methyl-1-hydroxypropyl-ThPP. 3-Methyl-2-oxobutanoic acid + Thiamin diphosphate <=> 2-Methyl-1-hydroxypropyl-ThPP + CO2 (R07599, EC 1.2.4.4). Catalysed by 2-oxoisovalerate dehydrogenase E1 component subunit alpha: bkdA (SFR_3648), SFR_3662.
  Links 2-Methyl-1-hydroxypropyl-ThPP + Enzyme N6-(lipoyl)lysine and Thiamin diphosphate + [Dihydrolipoyllysine-residue (2-methylpropanoyl)transferase] S-(2-methylpropanoyl)dihydrolipoyllysine. 2-Methyl-1-hydroxypropyl-ThPP + Enzyme N6-(lipoyl)lysine <=> [Dihydrolipoyllysine-residue (2-methylpropanoyl)transferase] S-(2-methylpropanoyl)dihydrolipoyllysine + Thiamin diphosphate (R07600, EC 1.2.4.4). Catalysed by 2-oxoisovalerate dehydrogenase E1 component subunit alpha: bkdA, SFR_3662.
  Links Thiamin diphosphate + 4-Methyl-2-oxopentanoate and 3-Methyl-1-hydroxybutyl-ThPP. 4-Methyl-2-oxopentanoate + Thiamin diphosphate <=> 3-Methyl-1-hydroxybutyl-ThPP + CO2 (R07601, EC 1.2.4.4). Catalysed by 2-oxoisovalerate dehydrogenase E1 component subunit alpha: bkdA, SFR_3662.
  Links 3-Methyl-1-hydroxybutyl-ThPP + Enzyme N6-(lipoyl)lysine and Thiamin diphosphate + [Dihydrolipoyllysine-residue (2-methylpropanoyl)transferase] S-(3-methylbutanoyl)dihydrolipoyllysine. 3-Methyl-1-hydroxybutyl-ThPP + Enzyme N6-(lipoyl)lysine <=> [Dihydrolipoyllysine-residue (2-methylpropanoyl)transferase] S-(3-methylbutanoyl)dihydrolipoyllysine + Thiamin diphosphate (R07602, EC 1.2.4.4). Catalysed by 2-oxoisovalerate dehydrogenase E1 component subunit alpha: bkdA, SFR_3662.
  Links Thiamin diphosphate + (S)-3-Methyl-2-oxopentanoic acid and 2-Methyl-1-hydroxybutyl-ThPP. (S)-3-Methyl-2-oxopentanoic acid + Thiamin diphosphate <=> 2-Methyl-1-hydroxybutyl-ThPP + CO2 (R07603, EC 1.2.4.4). Catalysed by 2-oxoisovalerate dehydrogenase E1 component subunit alpha: bkdA, SFR_3662.
  Links 2-Methyl-1-hydroxybutyl-ThPP + Enzyme N6-(lipoyl)lysine and Thiamin diphosphate + [Dihydrolipoyllysine-residue (2-methylpropanoyl)transferase] S-(2-methylbutanoyl)dihydrolipoyllysine. 2-Methyl-1-hydroxybutyl-ThPP + Enzyme N6-(lipoyl)lysine <=> [Dihydrolipoyllysine-residue (2-methylpropanoyl)transferase] S-(2-methylbutanoyl)dihydrolipoyllysine + Thiamin diphosphate (R07604, EC 1.2.4.4). Catalysed by 2-oxoisovalerate dehydrogenase E1 component subunit alpha: bkdA, SFR_3662.
  [Dihydrolipoyllysine-residue succinyltransferase] S-succinyldihydrolipoyllysine => Succinyl-CoA + Enzyme N6-(dihydrolipoyl)lysine. Succinyl-CoA + Enzyme N6-(dihydrolipoyl)lysine <=> CoA + [Dihydrolipoyllysine-residue succinyltransferase] S-succinyldihydrolipoyllysine (R02570, EC 2.3.1.61). Catalysed by multifunctional 2-oxoglutarate metabolism enzyme: SFR_2010.

Other genes on the map:
  SFR_1806: glycine cleavage system H protein [K02437]

Name of this pathway: Lipoic acid metabolism - Streptomyces sp. FR-008
KEGG pathway stfr00785
Class: Metabolism > Metabolism of cofactors and vitamins
